# Thiamine metabolism - Mycobacterium sp. JLS
KEGG pathway mjl00730
Organism: Mycobacterium sp. JLS (Prokaryotes > Bacteria > Actinomycetota > Mycobacterium)
Projected from a reference pathway through KEGG orthologs, so not all of it need apply to this organism.
Class: Metabolism > Metabolism of cofactors and vitamins

Thiamine biosynthesis, prokaryotes, AIR (+ DXP/glycine) => TMP/TPP (module M00895, partly present)
1. Sulfur-carrier protein => Adenylyl-[sulfur-carrier protein]. Reaction R07459. No gene is listed for this step.
2. Adenylyl-[sulfur-carrier protein] => Thiocarboxy-[sulfur-carrier protein]. Reaction R07461. No gene is listed for this step.
3. New starting compound: Glycine => Iminoglycine. Glycine + Oxygen <=> Iminoglycine + Hydrogen peroxide (R07463, EC 1.4.3.19). Catalysed by glycine oxidase: Mjls_0535.
4. 1-Deoxy-D-xylulose 5-phosphate + Iminoglycine + Thiocarboxy-[sulfur-carrier protein] => 2-[(2R,5Z)-2-Carboxy-4-methylthiazol-5(2H)-ylidene]ethyl phosphate. 1-Deoxy-D-xylulose 5-phosphate + Iminoglycine + Thiocarboxy-[sulfur-carrier protein] <=> 2-[(2R,5Z)-2-Carboxy-4-methylthiazol-5(2H)-ylidene]ethyl phosphate + Sulfur-carrier protein + 2 H2O (R10247, EC 2.8.1.10). Catalysed by thiazole synthase: Mjls_0537.
5. 2-[(2R,5Z)-2-Carboxy-4-methylthiazol-5(2H)-ylidene]ethyl phosphate => 2-(2-Carboxy-4-methylthiazol-5-yl)ethyl phosphate. Reaction R09977. No gene is listed for this step.
6. New starting compound: Aminoimidazole ribotide => 4-Amino-2-methyl-5-(phosphooxymethyl)pyrimidine. Reaction R03472. No gene is listed for this step.
7. 4-Amino-2-methyl-5-(phosphooxymethyl)pyrimidine => 4-Amino-5-hydroxymethyl-2-methylpyrimidine diphosphate. ATP + 4-Amino-2-methyl-5-(phosphooxymethyl)pyrimidine <=> ADP + 4-Amino-5-hydroxymethyl-2-methylpyrimidine diphosphate (R04509, EC 2.7.4.7). Catalysed by hydroxymethylpyrimidine/phosphomethylpyrimidine kinase: Mjls_0554.
8. 4-Amino-5-hydroxymethyl-2-methylpyrimidine diphosphate + 2-(2-Carboxy-4-methylthiazol-5-yl)ethyl phosphate => Thiamin monophosphate. 4-Amino-5-hydroxymethyl-2-methylpyrimidine diphosphate + 2-(2-Carboxy-4-methylthiazol-5-yl)ethyl phosphate <=> Thiamin monophosphate + Diphosphate + CO2 (R10712, EC 2.5.1.3). Catalysed by thiamine-phosphate pyrophosphorylase: Mjls_0534.
9. Thiamin monophosphate => Thiamin diphosphate. ATP + Thiamin monophosphate <=> ADP + Thiamin diphosphate (R00617, EC 2.7.4.16). Catalysed by thiamine-monophosphate kinase: Mjls_1912.

Thiamine salvage pathway, HMP/HET => TMP (module M00899, partly present)
1. 5-(2-Hydroxyethyl)-4-methylthiazole => 4-Methyl-5-(2-phosphooxyethyl)thiazole. Reaction R04448. No gene is listed for this step.
2. New starting compound: 4-Amino-5-hydroxymethyl-2-methylpyrimidine => 4-Amino-2-methyl-5-(phosphooxymethyl)pyrimidine. ATP + 4-Amino-5-hydroxymethyl-2-methylpyrimidine <=> ADP + 4-Amino-2-methyl-5-(phosphooxymethyl)pyrimidine (R03471, EC 2.7.1.49). Catalysed by hydroxymethylpyrimidine/phosphomethylpyrimidine kinase: Mjls_0554.
3. 4-Amino-2-methyl-5-(phosphooxymethyl)pyrimidine => 4-Amino-5-hydroxymethyl-2-methylpyrimidine diphosphate. Reaction R04509 (Mjls_0554), as in step 7 of module M00895.
4. 4-Amino-5-hydroxymethyl-2-methylpyrimidine diphosphate + 4-Methyl-5-(2-phosphooxyethyl)thiazole => Thiamin monophosphate. 4-Amino-5-hydroxymethyl-2-methylpyrimidine diphosphate + 4-Methyl-5-(2-phosphooxyethyl)thiazole <=> Diphosphate + Thiamin monophosphate (R03223, EC 2.5.1.3). Catalysed by thiamine-phosphate pyrophosphorylase: Mjls_0534.

Further reactions
Thiamin monophosphate => Thiamine. Thiamin monophosphate + H2O <=> Thiamine + Orthophosphate (R02135, EC 3.1.3.100). Catalysed by ribosome biogenesis GTPase / thiamine phosphate phosphatase: Mjls_1395.
Thiamin diphosphate => Thiamin monophosphate. Thiamin diphosphate + H2O <=> Thiamin monophosphate + Orthophosphate (R00615, EC 3.6.1.-). Catalysed by ribosome biogenesis GTPase / thiamine phosphate phosphatase: Mjls_1395.
Thiamin diphosphate => Thiamin triphosphate. Thiamin diphosphate + ADP <=> Thiamin triphosphate + AMP (R11319, EC 2.7.4.3). Catalysed by adenylate kinase: Mjls_1075.
Thiamine => 4-Amino-5-hydroxymethyl-2-methylpyrimidine + 5-(2-Hydroxyethyl)-4-methylthiazole. Thiamine + H2O <=> 4-Amino-5-hydroxymethyl-2-methylpyrimidine + 5-(2-Hydroxyethyl)-4-methylthiazole + H+ (R02133, EC 3.5.99.2). Catalysed by thiaminase (transcriptional activator TenA): Mjls_0346.
4-Amino-5-aminomethyl-2-methylpyrimidine => 4-Amino-5-hydroxymethyl-2-methylpyrimidine. 4-Amino-5-aminomethyl-2-methylpyrimidine + H2O <=> 4-Amino-5-hydroxymethyl-2-methylpyrimidine + Ammonia (R09993, EC 3.5.99.2). Catalysed by thiaminase (transcriptional activator TenA): Mjls_0346.
D-Glyceraldehyde 3-phosphate + Pyruvate => 1-Deoxy-D-xylulose 5-phosphate. Pyruvate + D-Glyceraldehyde 3-phosphate <=> 1-Deoxy-D-xylulose 5-phosphate + CO2 (R05636, EC 2.2.1.7). Catalysed by 1-deoxy-D-xylulose-5-phosphate synthase: Mjls_2197.
[Enzyme]-cysteine + L-Cysteine => [Enzyme]-S-sulfanylcysteine. [Enzyme]-cysteine + L-Cysteine <=> [Enzyme]-S-sulfanylcysteine + L-Alanine (R07460, EC 2.8.1.7). Catalysed by cysteine desulfurase: Mjls_1855.
